2702.458 (emmamglass/bacterialvaginosis_interactions): Glycine, serine and threonine metabolism
Organism: Gardnerella vaginalis
13 reactions and 13 genes.
The model file names no subsystems; reactions are grouped by the subsystem or pathway that their identifiers have in BiGG, VMH, KEGG or MetaCyc, so a group may be only a fragment of its pathway.
The model names genes by KEGG entries, such as rsq:Rsph17025_3177. These are probably homologs, not this organism's own genes.

1. R09800 (rxn16641_c), EC 3.5.4.44
   Ectoine + H2O <-> (2S)-2-acetamido-4-aminobutanoate  (cytosol)
   Genes: rsq:Rsph17025_3177

2. L-O-Phosphoserine phosphohydrolase (rxn30983_c), EC 3.1.3.3
   phosphoserine + H2O -> L-Serine + Phosphate  (cytosol)
   Genes: gvg:HMPREF0421_20795

3. L-Serine Ammonia-Lyase (rxn32961_c), EC 4.2.1.13, 4.3.1.17, 4.3.1.19
   L-Serine -> NH3 + Pyruvate  (cytosol)
   Genes: gvg:HMPREF0421_20456

4. L-Serine Hydro-Lyase [Adding 1-C-(Indol-3-Yl)Glycerol 3-Phosphate; L-Tryptophan And Glyceraldehyde-3-Phosphate-Forming] (rxn01964_c), EC 4.2.1.20
   L-Serine + Indoleglycerol phosphate <-> L-Tryptophan + H2O + Glyceraldehyde3-phosphate  (cytosol)

5. Threonine Aldolase (rxn27914_c), EC 2.1.2.1
   L-Serine + Tetrahydrofolate <-> H2O + Glycine + 5-10-Methylenetetrahydrofolate  (cytosol)

6. ATP:L-homoserine O-phosphotransferase (rxn38153_c), EC 2.7.1.39
   L-Homoserine + ATP -> O-Phospho-L-homoserine + ADP + H+  (cytosol)
   Genes: gvh:HMPREF9231_1047 or gvh:HMPREF9231_1240

7. O-Phospho-L-homoserine phospho-lyase (adding water) (rxn31088_c), EC 4.2.3.1, 4.2.99.2
   H2O + O-Phospho-L-homoserine -> L-Threonine + Phosphate  (cytosol)
   Genes: gvh:HMPREF9231_0704

8. Aspartate Kinase (rxn27724_c), EC 2.7.2.4
   ATP + L-Aspartate <-> 4-Phospho-L-aspartate + ADP  (cytosol)
   Genes: blo:BL0493 or gvg:HMPREF0421_20042

9. Aspartate-Semialdehyde Dehydrogenase (rxn33374_c), EC 1.2.1.11
   NADPH + H+ + 4-Phospho-L-aspartate <-> NADP + Phosphate + L-Aspartate4-semialdehyde  (cytosol)
   Genes: kci:CKCE_0405 or gvg:HMPREF0421_20040

10. Homoserine Dehydrogenase (rxn27933_c), EC 1.1.1.3
   NAD + L-Homoserine <-> L-Aspartate4-semialdehyde + NADH + H+  (cytosol)
   Genes: gvg:HMPREF0421_20315

11. Homoserine Dehydrogenase (rxn27932_c), EC 1.1.1.3
   NADP + L-Homoserine <-> NADPH + H+ + L-Aspartate4-semialdehyde  (cytosol)
   Genes: gvg:HMPREF0421_20315

12. L-2,4-diaminobutyrate:2-oxoglutarate 4-aminotransferase (rxn04786_c), EC 2.6.1.-, 2.6.1.76
   L-Glutamate + L-Aspartate4-semialdehyde <-> L-2,4-Diaminobutyrate + 2-Oxoglutarate  (cytosol)
   Genes: pbh:AAW51_2718

13. Creatine amidinohydrolase (rxn01142_c), EC 3.5.3.3
   Creatine + H2O -> Urea + Sarcosine  (cytosol)
   Genes: bph:Bphy_6284

Genes: rsq:Rsph17025_3177, gvg:HMPREF0421_20795, gvh:HMPREF9231_1047, gvh:HMPREF9231_1240, blo:BL0493, gvg:HMPREF0421_20042, gvg:HMPREF0421_20315, bph:Bphy_6284, gvh:HMPREF9231_0704, kci:CKCE_0405, gvg:HMPREF0421_20040, pbh:AAW51_2718, gvg:HMPREF0421_20456